One subsystem of KBase model GCF_000723425.2, a genome-scale metabolic model of Mycobacterium marinum E11: 5 reactions and 10 genes.
The model file names no subsystems; reactions are grouped by the subsystem or pathway that their identifiers have in BiGG, VMH, KEGG or MetaCyc, so a group may be only a fragment of its pathway.

- ATP + D-Tagatose 6-phosphate <=> ADP + H+ + D-Tagatose 1,6-biphosphate in the cytosol. ATP:D-tagatose-6-phosphate 1-phosphotransferase (EC 2.7.1.11, 2.7.1.144, 2.7.1.56), encoded by MMARE11_RS16780 or (MMARE11_RS07960 and MMARE11_RS16430). KEGG R03236.
- UDP-glucose <=> UDP-galactose in the cytosol. UDPglucose 4-epimerase (EC 5.1.3.2), encoded by MMARE11_RS04125 and MMARE11_RS24560 and MMARE11_RS11025 and MMARE11_RS03880. KEGG R00291.
- UDP-galactose <=> UDP-D-galacto-1,4-furanose in the cytosol. UDP-D-galactopyranose furanomutase (EC 5.4.99.9), encoded by glf. KEGG R00505.
- UTP + D-Galactose 1-phosphate <=> PPi + UDP-galactose in the cytosol. UTP:alpha-D-galactose-1-phosphate uridylyltransferase (EC 2.7.7.10), encoded by galT. KEGG R00502.
- ATP + Galactose <=> ADP + H+ + D-Galactose 1-phosphate in the cytosol. ATP:D-galactose 1-phosphotransferase (EC 2.7.1.6), encoded by MMARE11_RS04425. KEGG R01092.

Genes: MMARE11_RS16780, MMARE11_RS07960, MMARE11_RS16430, MMARE11_RS04125, MMARE11_RS24560, MMARE11_RS11025, MMARE11_RS03880, glf, galT, MMARE11_RS04425

Subsystem: Galactose metabolism